Pathway: Biosynthesis of amino acids - Virgibacillus halodenitrificans
KEGG pathway vhl01230
Organism: Virgibacillus halodenitrificans (Prokaryotes > Bacteria > Bacilli > Virgibacillus)
Derived from the reference map by orthology, which does not show that the pathway is active here.
Class: Pathway map

This map presents a modular architecture of the biosynthesis pathways of twenty amino acids, which may be viewed as consisting of the core part and its extensions. The core part is the KEGG module for conversion of three-carbon compounds from glyceraldehyde-3P to pyruvate, together with the pathways around serine and glycine. This KEGG module is the most conserved one in the KEGG MODULE database and is found in almost all the completely sequenced genomes. The extensions are the pathways containing the reaction modules RM001, RM033, RM032, and RM002 for biosynthesis of branched-chain amino acids (left) and basic amino acids (bottom), and the pathways for biosynthesis of histidine and aromatic amino acids (top right). It is interesting to note that the so-called essential amino acids that cannot be synthesized in human and other organisms generally appear in these extensions. Furthermore, the bottom extension of basic amino acids appears to be most divergent containing multiple pathways for lysine biosynthesis and multiple gene sets for arginine biosynthesis.

## Valine/isoleucine biosynthesis, pyruvate => valine / 2-oxobutanoate => isoleucine (module M00019, complete in this genome)
(1) Pyruvate => (S)-2-Acetolactate. (S)-2-Acetolactate + CO2 <=> 2 Pyruvate (R00226, EC 2.2.1.6). Catalysed by acetolactate synthase I/II/III large subunit: BME96_03045, BME96_14055; acetolactate synthase I/III small subunit: BME96_14050.
(2) (S)-2-Acetolactate <=> 3-Hydroxy-3-methyl-2-oxobutanoic acid (R05071, EC 1.1.1.86). Catalysed by ketol-acid reductoisomerase: BME96_14045.
(3) 3-Hydroxy-3-methyl-2-oxobutanoic acid => (R)-2,3-Dihydroxy-3-methylbutanoate. (R)-2,3-Dihydroxy-3-methylbutanoate + NADP+ <=> 3-Hydroxy-3-methyl-2-oxobutanoic acid + NADPH + H+ (R04440, EC 1.1.1.86). Catalysed by ketol-acid reductoisomerase: BME96_14045.
- Alternative to steps 2-3: (S)-2-Acetolactate => (R)-2,3-Dihydroxy-3-methylbutanoate. (R)-2,3-Dihydroxy-3-methylbutanoate + NADP+ <=> (S)-2-Acetolactate + NADPH + H+ (R04439, EC 1.1.1.86). Catalysed by ketol-acid reductoisomerase: BME96_14045.
(4) (R)-2,3-Dihydroxy-3-methylbutanoate => 3-Methyl-2-oxobutanoic acid. (R)-2,3-Dihydroxy-3-methylbutanoate <=> 3-Methyl-2-oxobutanoic acid + H2O (R04441, EC 4.2.1.9). Catalysed by dihydroxy-acid dehydratase: BME96_14060.
(5) 3-Methyl-2-oxobutanoic acid <=> L-Valine. L-Valine + 2-Oxoglutarate <=> 3-Methyl-2-oxobutanoic acid + L-Glutamate (R01214, EC 2.6.1.42). Catalysed by branched-chain amino acid aminotransferase: BME96_03785.
(6) New starting compound: 2-Oxobutanoate => (S)-2-Aceto-2-hydroxybutanoate. Pyruvate + 2-Oxobutanoate <=> (S)-2-Aceto-2-hydroxybutanoate + CO2 (R08648, EC 2.2.1.6). Catalysed by acetolactate synthase I/II/III large subunit: BME96_03045, BME96_14055; acetolactate synthase I/III small subunit: BME96_14050.
(7) (S)-2-Aceto-2-hydroxybutanoate <=> (R)-3-Hydroxy-3-methyl-2-oxopentanoate (R05069, EC 1.1.1.86). Catalysed by ketol-acid reductoisomerase: BME96_14045.
(8) (R)-3-Hydroxy-3-methyl-2-oxopentanoate => (R)-2,3-Dihydroxy-3-methylpentanoate. (R)-2,3-Dihydroxy-3-methylpentanoate + NADP+ <=> (R)-3-Hydroxy-3-methyl-2-oxopentanoate + NADPH + H+ (R05068, EC 1.1.1.86). Catalysed by ketol-acid reductoisomerase: BME96_14045.
(9) (R)-2,3-Dihydroxy-3-methylpentanoate => (S)-3-Methyl-2-oxopentanoic acid. (R)-2,3-Dihydroxy-3-methylpentanoate <=> (S)-3-Methyl-2-oxopentanoic acid + H2O (R05070, EC 4.2.1.9). Catalysed by dihydroxy-acid dehydratase: BME96_14060.
(10) (S)-3-Methyl-2-oxopentanoic acid <=> L-Isoleucine. L-Isoleucine + 2-Oxoglutarate <=> (S)-3-Methyl-2-oxopentanoic acid + L-Glutamate (R02199, EC 2.6.1.42). Catalysed by branched-chain amino acid aminotransferase: BME96_03785.

## Lysine biosynthesis, acetyl-DAP pathway, aspartate => lysine (module M00525, complete in this genome)
(1) L-Aspartate => 4-Phospho-L-aspartate. ATP + L-Aspartate <=> ADP + 4-Phospho-L-aspartate (R00480, EC 2.7.2.4). Catalysed by aspartate kinase: BME96_09275, BME96_10485.
(2) 4-Phospho-L-aspartate => L-Aspartate 4-semialdehyde. L-Aspartate 4-semialdehyde + Orthophosphate + NADP+ <=> 4-Phospho-L-aspartate + NADPH + H+ (R02291, EC 1.2.1.11). Catalysed by aspartate-semialdehyde dehydrogenase: BME96_10490.
(3) L-Aspartate 4-semialdehyde => (2S,4S)-4-Hydroxy-2,3,4,5-tetrahydrodipicolinate. L-Aspartate 4-semialdehyde + Pyruvate <=> (2S,4S)-4-Hydroxy-2,3,4,5-tetrahydrodipicolinate + H2O (R10147, EC 4.3.3.7). Catalysed by 4-hydroxy-tetrahydrodipicolinate synthase: BME96_10480, BME96_15650, BME96_18305.
(4) (2S,4S)-4-Hydroxy-2,3,4,5-tetrahydrodipicolinate => 2,3,4,5-Tetrahydrodipicolinate. 2,3,4,5-Tetrahydrodipicolinate + NAD+ + H2O <=> (2S,4S)-4-Hydroxy-2,3,4,5-tetrahydrodipicolinate + NADH + H+ (R04198, EC 1.17.1.8). Catalysed by 4-hydroxy-tetrahydrodipicolinate reductase: BME96_09825. Alternatively: 2,3,4,5-Tetrahydrodipicolinate + NADP+ + H2O <=> (2S,4S)-4-Hydroxy-2,3,4,5-tetrahydrodipicolinate + NADPH + H+ (R04199, EC 1.17.1.8). Catalysed by 4-hydroxy-tetrahydrodipicolinate reductase: BME96_09825.
(5) 2,3,4,5-Tetrahydrodipicolinate => N-Acetyl-L-2-amino-6-oxopimelate. 2,3,4,5-Tetrahydrodipicolinate + Acetyl-CoA + H2O <=> N-Acetyl-L-2-amino-6-oxopimelate + CoA (R04364, EC 2.3.1.89). Catalysed by tetrahydrodipicolinate N-acetyltransferase: BME96_11550.
(6) N-Acetyl-L-2-amino-6-oxopimelate => N6-Acetyl-LL-2,6-diaminoheptanedioate. N6-Acetyl-LL-2,6-diaminoheptanedioate + 2-Oxoglutarate <=> N-Acetyl-L-2-amino-6-oxopimelate + L-Glutamate (R04467, EC 2.6.1.-). Catalysed by aminotransferase: BME96_11605.
(7) N6-Acetyl-LL-2,6-diaminoheptanedioate => LL-2,6-Diaminoheptanedioate. N6-Acetyl-LL-2,6-diaminoheptanedioate + H2O <=> Acetate + LL-2,6-Diaminoheptanedioate (R02733, EC 3.5.1.47). Catalysed by N-acetyldiaminopimelate deacetylase: BME96_11545.
(8) LL-2,6-Diaminoheptanedioate <=> meso-2,6-Diaminoheptanedioate (R02735, EC 5.1.1.7). Catalysed by diaminopimelate epimerase: BME96_12285.
(9) meso-2,6-Diaminoheptanedioate => L-Lysine. meso-2,6-Diaminoheptanedioate <=> L-Lysine + CO2 (R00451, EC 4.1.1.20). Catalysed by diaminopimelate decarboxylase: BME96_09490.

## Histidine biosynthesis, PRPP => histidine (module M00026, complete in this genome)
(1) 5-Phospho-alpha-D-ribose 1-diphosphate => 1-(5-Phospho-D-ribosyl)-ATP. 1-(5-Phospho-D-ribosyl)-ATP + Diphosphate <=> ATP + 5-Phospho-alpha-D-ribose 1-diphosphate (R01071, EC 2.4.2.17). Catalysed by ATP phosphoribosyltransferase: BME96_01970; ATP phosphoribosyltransferase regulatory subunit: BME96_01975.
(2) 1-(5-Phospho-D-ribosyl)-ATP => Phosphoribosyl-AMP. 1-(5-Phospho-D-ribosyl)-ATP + H2O <=> Phosphoribosyl-AMP + Diphosphate (R04035, EC 3.6.1.31). Catalysed by phosphoribosyl-AMP cyclohydrolase / phosphoribosyl-ATP pyrophosphohydrolase: BME96_01940.
(3) Phosphoribosyl-AMP => 5-(5-Phospho-D-ribosylaminoformimino)-1-(5-phosphoribosyl)-imidazole-4-carboxamide. Phosphoribosyl-AMP + H2O <=> 5-(5-Phospho-D-ribosylaminoformimino)-1-(5-phosphoribosyl)-imidazole-4-carboxamide (R04037, EC 3.5.4.19). Catalysed by phosphoribosyl-AMP cyclohydrolase / phosphoribosyl-ATP pyrophosphohydrolase: BME96_01940.
(4) 5-(5-Phospho-D-ribosylaminoformimino)-1-(5-phosphoribosyl)-imidazole-4-carboxamide <=> N-(5'-Phospho-D-1'-ribulosylformimino)-5-amino-1-(5''-phospho-D-ribosyl)-4-imidazolecarboxamide (R04640, EC 5.3.1.16). Catalysed by phosphoribosylformimino-5-aminoimidazole carboxamide ribotide isomerase: BME96_01950.
(5) N-(5'-Phospho-D-1'-ribulosylformimino)-5-amino-1-(5''-phospho-D-ribosyl)-4-imidazolecarboxamide => D-erythro-1-(Imidazol-4-yl)glycerol 3-phosphate. N-(5'-Phospho-D-1'-ribulosylformimino)-5-amino-1-(5''-phospho-D-ribosyl)-4-imidazolecarboxamide + L-Glutamine <=> D-erythro-1-(Imidazol-4-yl)glycerol 3-phosphate + 1-(5'-Phosphoribosyl)-5-amino-4-imidazolecarboxamide + L-Glutamate (R04558, EC 4.3.2.10). Catalysed by imidazole glycerol-phosphate synthase subunit HisF: BME96_01945; imidazole glycerol-phosphate synthase subunit HisH: BME96_01955.
(6) D-erythro-1-(Imidazol-4-yl)glycerol 3-phosphate => 3-(Imidazol-4-yl)-2-oxopropyl phosphate. D-erythro-1-(Imidazol-4-yl)glycerol 3-phosphate <=> 3-(Imidazol-4-yl)-2-oxopropyl phosphate + H2O (R03457, EC 4.2.1.19). Catalysed by imidazoleglycerol-phosphate dehydratase: hisB (BME96_01960).
(7) 3-(Imidazol-4-yl)-2-oxopropyl phosphate => L-Histidinol phosphate. L-Histidinol phosphate + 2-Oxoglutarate <=> 3-(Imidazol-4-yl)-2-oxopropyl phosphate + L-Glutamate (R03243, EC 2.6.1.9). Catalysed by histidinol-phosphate aminotransferase: BME96_01935, BME96_09755.
(8) L-Histidinol phosphate => L-Histidinol. L-Histidinol phosphate + H2O <=> L-Histidinol + Orthophosphate (R03013, EC 3.1.3.15). Catalysed by histidinol-phosphatase (PHP family): BME96_01980.
(9) L-Histidinol => L-Histidinal. L-Histidinol + NAD+ <=> L-Histidinal + NADH + H+ (R03012, EC 1.1.1.23). Catalysed by histidinol dehydrogenase: BME96_01965.
(10) L-Histidinal => L-Histidine. L-Histidinal + H2O + NAD+ <=> L-Histidine + NADH + H+ (R01163, EC 1.1.1.23). Catalysed by histidinol dehydrogenase: BME96_01965.

## Shikimate pathway, phosphoenolpyruvate + erythrose-4P => chorismate (module M00022, complete in this genome)
(1) Phosphoenolpyruvate + D-Erythrose 4-phosphate => 2-Dehydro-3-deoxy-D-arabino-heptonate 7-phosphate. Phosphoenolpyruvate + D-Erythrose 4-phosphate + H2O <=> 2-Dehydro-3-deoxy-D-arabino-heptonate 7-phosphate + Orthophosphate (R01826, EC 2.5.1.54). Catalysed by 3-deoxy-7-phosphoheptulonate synthase / chorismate mutase: BME96_07325.
(2) 2-Dehydro-3-deoxy-D-arabino-heptonate 7-phosphate => 3-Dehydroquinate. 2-Dehydro-3-deoxy-D-arabino-heptonate 7-phosphate <=> 3-Dehydroquinate + Orthophosphate (R03083, EC 4.2.3.4). Catalysed by 3-dehydroquinate synthase: BME96_09745.
(3) 3-Dehydroquinate => 3-Dehydroshikimate. 3-Dehydroquinate <=> 3-Dehydroshikimate + H2O (R03084, EC 4.2.1.10). Catalysed by 3-dehydroquinate dehydratase I: BME96_13240.
(4) 3-Dehydroshikimate => Shikimate. Shikimate + NADP+ <=> 3-Dehydroshikimate + NADPH + H+ (R02413, EC 1.1.1.25). Catalysed by shikimate dehydrogenase: BME96_08415.
(5) Shikimate => Shikimate 3-phosphate. ATP + Shikimate <=> ADP + Shikimate 3-phosphate (R02412, EC 2.7.1.71). Catalysed by shikimate kinase: BME96_13245.
(6) Shikimate 3-phosphate => 5-O-(1-Carboxyvinyl)-3-phosphoshikimate. Phosphoenolpyruvate + Shikimate 3-phosphate <=> Orthophosphate + 5-O-(1-Carboxyvinyl)-3-phosphoshikimate (R03460, EC 2.5.1.19). Catalysed by 3-phosphoshikimate 1-carboxyvinyltransferase: BME96_09765.
(7) 5-O-(1-Carboxyvinyl)-3-phosphoshikimate => Chorismate. 5-O-(1-Carboxyvinyl)-3-phosphoshikimate <=> Chorismate + Orthophosphate (R01714, EC 4.2.3.5). Catalysed by chorismate synthase: BME96_09740.

## Glycolysis, core module involving three-carbon compounds (module M00002, complete in this genome)
(1) Glycerone phosphate <=> D-Glyceraldehyde 3-phosphate. D-Glyceraldehyde 3-phosphate <=> Glycerone phosphate (R01015, EC 5.3.1.1). Catalysed by triosephosphate isomerase (TIM): BME96_13165.
(2) D-Glyceraldehyde 3-phosphate <=> 3-Phospho-D-glyceroyl phosphate. D-Glyceraldehyde 3-phosphate + Orthophosphate + NAD+ <=> 3-Phospho-D-glyceroyl phosphate + NADH + H+ (R01061, EC 1.2.1.12, 1.2.1.59). Catalysed by glyceraldehyde 3-phosphate dehydrogenase (phosphorylating): BME96_13175; glyceraldehyde-3-phosphate dehydrogenase (NAD(P)+) (phosphorylating): BME96_07660. Alternatively: D-Glyceraldehyde 3-phosphate + Orthophosphate + NADP+ <=> 3-Phospho-D-glyceroyl phosphate + NADPH + H+ (R01063, EC 1.2.1.59). Catalysed by glyceraldehyde-3-phosphate dehydrogenase (NAD(P)+) (phosphorylating): BME96_07660.
(3) 3-Phospho-D-glyceroyl phosphate <=> 3-Phospho-D-glycerate. ATP + 3-Phospho-D-glycerate <=> ADP + 3-Phospho-D-glyceroyl phosphate (R01512, EC 2.7.2.3). Catalysed by phosphoglycerate kinase: BME96_13170.
(4) 3-Phospho-D-glycerate <=> 2-Phospho-D-glycerate. 2-Phospho-D-glycerate <=> 3-Phospho-D-glycerate (R01518, EC 5.4.2.11, 5.4.2.12). Catalysed by 2,3-bisphosphoglycerate-dependent phosphoglycerate mutase: BME96_18125; 2,3-bisphosphoglycerate-independent phosphoglycerate mutase: BME96_13160; 2,3-bisphosphoglycerate-dependent phosphoglycerate mutase: BME96_06375.
(5) 2-Phospho-D-glycerate <=> Phosphoenolpyruvate. 2-Phospho-D-glycerate <=> Phosphoenolpyruvate + H2O (R00658, EC 4.2.1.11). Catalysed by enolase 1/2/3: BME96_13155.
(6) Phosphoenolpyruvate => Pyruvate. ATP + Pyruvate <=> ADP + Phosphoenolpyruvate (R00200, EC 2.7.1.40). Catalysed by pyruvate kinase: BME96_07600.

## Tryptophan biosynthesis, chorismate => tryptophan (module M00023, complete in this genome)
(1) Chorismate => Anthranilate. Chorismate + Ammonia <=> Anthranilate + Pyruvate + H2O (R00985, EC 4.1.3.27). Catalysed by anthranilate synthase component I: BME96_01770; anthranilate synthase component II: BME96_01765. Alternatively: Chorismate + L-Glutamine <=> Anthranilate + Pyruvate + L-Glutamate (R00986, EC 4.1.3.27). Catalysed by anthranilate synthase component I: BME96_01770; anthranilate synthase component II: BME96_01765.
(2) Anthranilate => N-(5-Phospho-D-ribosyl)anthranilate. N-(5-Phospho-D-ribosyl)anthranilate + Diphosphate <=> Anthranilate + 5-Phospho-alpha-D-ribose 1-diphosphate (R01073, EC 2.4.2.18). Catalysed by anthranilate phosphoribosyltransferase: BME96_01760.
(3) N-(5-Phospho-D-ribosyl)anthranilate <=> 1-(2-Carboxyphenylamino)-1-deoxy-D-ribulose 5-phosphate (R03509, EC 5.3.1.24). Catalysed by phosphoribosylanthranilate isomerase: BME96_01750.
(4) 1-(2-Carboxyphenylamino)-1-deoxy-D-ribulose 5-phosphate => Indoleglycerol phosphate. 1-(2-Carboxyphenylamino)-1-deoxy-D-ribulose 5-phosphate <=> Indoleglycerol phosphate + CO2 + H2O (R03508, EC 4.1.1.48). Catalysed by indole-3-glycerol phosphate synthase: BME96_01755.
(5) Indoleglycerol phosphate => L-Tryptophan. L-Serine + Indoleglycerol phosphate <=> L-Tryptophan + D-Glyceraldehyde 3-phosphate + H2O (R02722, EC 4.2.1.20). Catalysed by tryptophan synthase alpha chain: BME96_01740; tryptophan synthase beta chain: BME96_01745.

## Threonine biosynthesis, aspartate => homoserine => threonine (module M00018, complete in this genome)
(1) L-Aspartate => 4-Phospho-L-aspartate. Reaction R00480 (BME96_09275, BME96_10485), as in step 1 of module M00525.
(2) 4-Phospho-L-aspartate => L-Aspartate 4-semialdehyde. Reaction R02291 (BME96_10490), as in step 2 of module M00525.
(3) L-Aspartate 4-semialdehyde => L-Homoserine. L-Homoserine + NAD+ <=> L-Aspartate 4-semialdehyde + NADH + H+ (R01773, EC 1.1.1.3). Catalysed by homoserine dehydrogenase: BME96_01505. Alternatively: L-Homoserine + NADP+ <=> L-Aspartate 4-semialdehyde + NADPH + H+ (R01775, EC 1.1.1.3). Catalysed by homoserine dehydrogenase: BME96_01505.
(4) L-Homoserine => O-Phospho-L-homoserine. ATP + L-Homoserine <=> ADP + O-Phospho-L-homoserine (R01771, EC 2.7.1.39). Catalysed by homoserine kinase: BME96_01495.
(5) O-Phospho-L-homoserine => L-Threonine. O-Phospho-L-homoserine + H2O <=> L-Threonine + Orthophosphate (R01466, EC 4.2.3.1). Catalysed by threonine synthase: BME96_01500.

## Ornithine biosynthesis, glutamate => ornithine (module M00028, complete in this genome)
(1) L-Glutamate => N-Acetyl-L-glutamate. Acetyl-CoA + L-Glutamate <=> CoA + N-Acetyl-L-glutamate (R00259, EC 2.3.1.1). Catalysed by glutamate N-acetyltransferase / amino-acid N-acetyltransferase: BME96_03955.
(2) N-Acetyl-L-glutamate => N-Acetyl-L-glutamate 5-phosphate. ATP + N-Acetyl-L-glutamate <=> ADP + N-Acetyl-L-glutamate 5-phosphate (R02649, EC 2.7.2.8). Catalysed by acetylglutamate kinase: BME96_03960.
(3) N-Acetyl-L-glutamate 5-phosphate => N-Acetyl-L-glutamate 5-semialdehyde. N-Acetyl-L-glutamate 5-semialdehyde + Orthophosphate + NADP+ <=> N-Acetyl-L-glutamate 5-phosphate + NADPH + H+ (R03443, EC 1.2.1.38). Catalysed by N-acetyl-gamma-glutamyl-phosphate reductase: BME96_03950.
(4) N-Acetyl-L-glutamate 5-semialdehyde => N-Acetylornithine. N-Acetylornithine + 2-Oxoglutarate <=> N-Acetyl-L-glutamate 5-semialdehyde + L-Glutamate (R02283, EC 2.6.1.11). Catalysed by acetylornithine/N-succinyldiaminopimelate aminotransferase: BME96_03965.
(5) N-Acetylornithine => L-Ornithine. N-Acetylornithine + L-Glutamate <=> L-Ornithine + N-Acetyl-L-glutamate (R02282, EC 2.3.1.35). Catalysed by glutamate N-acetyltransferase / amino-acid N-acetyltransferase: BME96_03955.

## Pentose phosphate pathway, non-oxidative phase, fructose-6P => ribose-5P (module M00007, complete in this genome)
(1) D-Fructose 6-phosphate + D-Glyceraldehyde 3-phosphate <=> D-Erythrose 4-phosphate + D-Xylulose 5-phosphate (R01067, EC 2.2.1.1). Catalysed by transketolase: BME96_10285.
(2) D-Erythrose 4-phosphate + D-Fructose 6-phosphate <=> Sedoheptulose 7-phosphate + D-Glyceraldehyde 3-phosphate. Sedoheptulose 7-phosphate + D-Glyceraldehyde 3-phosphate <=> D-Erythrose 4-phosphate + D-Fructose 6-phosphate (R08575, EC 2.2.1.2). Catalysed by transaldolase: BME96_16915.
(3) Sedoheptulose 7-phosphate + D-Glyceraldehyde 3-phosphate <=> D-Ribose 5-phosphate + D-Xylulose 5-phosphate (R01641, EC 2.2.1.1). Catalysed by transketolase: BME96_10285.
(4) D-Xylulose 5-phosphate <=> D-Ribulose 5-phosphate. D-Ribulose 5-phosphate <=> D-Xylulose 5-phosphate (R01529, EC 5.1.3.1). Catalysed by ribulose-phosphate 3-epimerase: BME96_10990.
(5) D-Ribulose 5-phosphate <=> D-Ribose 5-phosphate. D-Ribose 5-phosphate <=> D-Ribulose 5-phosphate (R01056, EC 5.3.1.6). Catalysed by ribose 5-phosphate isomerase A: BME96_13930; ribose 5-phosphate isomerase B: BME96_16840.

## Citrate cycle, first carbon oxidation, oxaloacetate => 2-oxoglutarate (module M00010, complete in this genome)
(1) Oxaloacetate + Acetyl-CoA => Citrate. Citrate + CoA <=> Acetyl-CoA + H2O + Oxaloacetate (R00351, EC 2.3.3.5). Catalysed by 2-methylcitrate synthase: BME96_07615.
(2) Citrate => Isocitrate. Citrate <=> cis-Aconitate + H2O (R01325, EC 4.2.1.3). Catalysed by aconitate hydratase A / 2-methylisocitrate dehydratase: BME96_10240, BME96_11765. Then: Isocitrate <=> cis-Aconitate + H2O (R01900, EC 4.2.1.3). Catalysed by aconitate hydratase A / 2-methylisocitrate dehydratase: BME96_10240, BME96_11765. Alternatively: Citrate <=> Isocitrate (R01324, EC 4.2.1.3). Catalysed by aconitate hydratase A / 2-methylisocitrate dehydratase: BME96_10240, BME96_11765.
(3) Isocitrate => 2-Oxoglutarate. Isocitrate + NADP+ <=> Oxalosuccinate + NADPH + H+ (R01899, EC 1.1.1.42). Catalysed by isocitrate dehydrogenase: BME96_07620. Then: Oxalosuccinate <=> 2-Oxoglutarate + CO2 (R00268, EC 1.1.1.42). Catalysed by isocitrate dehydrogenase: BME96_07620. Alternatively: Isocitrate + NADP+ <=> 2-Oxoglutarate + CO2 + NADPH + H+ (R00267, EC 1.1.1.42). Catalysed by isocitrate dehydrogenase: BME96_07620.

## Proline biosynthesis, glutamate => proline (module M00015, complete in this genome)
(1) L-Glutamate => L-Glutamyl 5-phosphate. ATP + L-Glutamate <=> ADP + L-Glutamyl 5-phosphate (R00239, EC 2.7.2.11). Catalysed by glutamate 5-kinase: BME96_03740.
(2) L-Glutamyl 5-phosphate => L-Glutamate 5-semialdehyde. L-Glutamate 5-semialdehyde + Orthophosphate + NADP+ <=> L-Glutamyl 5-phosphate + NADPH + H+ (R03313, EC 1.2.1.41). Catalysed by glutamate-5-semialdehyde dehydrogenase: BME96_03745.
(3) L-Glutamate 5-semialdehyde => (S)-1-Pyrroline-5-carboxylate. L-Glutamate 5-semialdehyde <=> (S)-1-Pyrroline-5-carboxylate + H2O (R03314). Non-enzymatic.
(4) (S)-1-Pyrroline-5-carboxylate => L-Proline. L-Proline + NADP+ <=> (S)-1-Pyrroline-5-carboxylate + NADPH + H+ (R01251, EC 1.5.1.2). Catalysed by pyrroline-5-carboxylate reductase: BME96_00110.

## Arginine biosynthesis, ornithine => arginine (module M00844, complete in this genome)
(1) Carbamoyl phosphate + L-Ornithine => L-Citrulline. Carbamoyl phosphate + L-Ornithine <=> Orthophosphate + L-Citrulline (R01398, EC 2.1.3.3). Catalysed by ornithine carbamoyltransferase: BME96_01490.
(2) L-Citrulline + L-Aspartate => N-(L-Arginino)succinate. ATP + L-Citrulline + L-Aspartate <=> AMP + Diphosphate + N-(L-Arginino)succinate (R01954, EC 6.3.4.5). Catalysed by argininosuccinate synthase: BME96_17690.
(3) N-(L-Arginino)succinate => L-Arginine + Fumarate. N-(L-Arginino)succinate <=> Fumarate + L-Arginine (R01086, EC 4.3.2.1). Catalysed by argininosuccinate lyase: BME96_16205, BME96_17685.

## Cysteine biosynthesis, serine => cysteine (module M00021, complete in this genome)
(1) L-Serine => O-Acetyl-L-serine. L-Serine + Acetyl-CoA <=> O-Acetyl-L-serine + CoA (R00586, EC 2.3.1.30). Catalysed by serine O-acetyltransferase: BME96_00615.
(2) O-Acetyl-L-serine + Hydrogen sulfide => L-Cysteine. O-Acetyl-L-serine + Hydrogen sulfide <=> L-Cysteine + Acetate (R00897, EC 2.5.1.47). Catalysed by cysteine synthase: BME96_00470, BME96_10120.

## Lysine biosynthesis, succinyl-DAP pathway, aspartate => lysine (module M00016, partly present)
(1) L-Aspartate => 4-Phospho-L-aspartate. Reaction R00480 (BME96_09275, BME96_10485), as in step 1 of module M00525.
(2) 4-Phospho-L-aspartate => L-Aspartate 4-semialdehyde. Reaction R02291 (BME96_10490), as in step 2 of module M00525.
(3) L-Aspartate 4-semialdehyde => (2S,4S)-4-Hydroxy-2,3,4,5-tetrahydrodipicolinate. Reaction R10147 (BME96_10480, BME96_15650, BME96_18305), as in step 3 of module M00525.
(4) (2S,4S)-4-Hydroxy-2,3,4,5-tetrahydrodipicolinate => 2,3,4,5-Tetrahydrodipicolinate. Reaction R04198 (BME96_09825), as in step 4 of module M00525. Alternatively: Reaction R04199 (BME96_09825), as in step 4 of module M00525.
(5) 2,3,4,5-Tetrahydrodipicolinate => N-Succinyl-2-L-amino-6-oxoheptanedioate. Reaction R04365. No gene is listed for this step.
(6) N-Succinyl-2-L-amino-6-oxoheptanedioate => N-Succinyl-LL-2,6-diaminoheptanedioate. N-Succinyl-LL-2,6-diaminoheptanedioate + 2-Oxoglutarate <=> N-Succinyl-2-L-amino-6-oxoheptanedioate + L-Glutamate (R04475, EC 2.6.1.17). Catalysed by acetylornithine/N-succinyldiaminopimelate aminotransferase: BME96_03965.
(7) N-Succinyl-LL-2,6-diaminoheptanedioate => LL-2,6-Diaminoheptanedioate. N-Succinyl-LL-2,6-diaminoheptanedioate + H2O <=> Succinate + LL-2,6-Diaminoheptanedioate (R02734, EC 3.5.1.18). Catalysed by succinyl-diaminopimelate desuccinylase: BME96_02885.
(8) LL-2,6-Diaminoheptanedioate => meso-2,6-Diaminoheptanedioate. Reaction R02735 (BME96_12285), as in step 8 of module M00525.
(9) meso-2,6-Diaminoheptanedioate => L-Lysine. Reaction R00451 (BME96_09490), as in step 9 of module M00525.

## Methionine biosynthesis, aspartate => homoserine => methionine (module M00017, partly present)
(1) L-Aspartate => 4-Phospho-L-aspartate. Reaction R00480 (BME96_09275, BME96_10485), as in step 1 of module M00525.
(2) 4-Phospho-L-aspartate => L-Aspartate 4-semialdehyde. Reaction R02291 (BME96_10490), as in step 2 of module M00525.
(3) L-Aspartate 4-semialdehyde => L-Homoserine. Reaction R01773 (BME96_01505), as in step 3 of module M00018. Alternatively: Reaction R01775 (BME96_01505), as in step 3 of module M00018.
(4) L-Homoserine => O-Succinyl-L-homoserine. Succinyl-CoA + L-Homoserine <=> CoA + O-Succinyl-L-homoserine (R01777, EC 2.3.1.46). Catalysed by homoserine O-succinyltransferase/O-acetyltransferase: BME96_18295.
(5) O-Succinyl-L-homoserine => L-Cystathionine. Reaction R03260. No gene is listed for this step.
(6) From the product of step 3: L-Homoserine => O-Phospho-L-homoserine. Reaction R01771 (BME96_01495), as in step 4 of module M00018.
(7) O-Phospho-L-homoserine => L-Cystathionine. Reaction R13363. No gene is listed for this step.
(8) L-Cystathionine => L-Homocysteine. L-Cystathionine + H2O <=> L-Homocysteine + Ammonia + Pyruvate (R01286, EC 4.4.1.13). Catalysed by cysteine-S-conjugate beta-lyase: BME96_12225.
(9) L-Homocysteine => L-Methionine. Reaction R00946 or R04405. No gene is listed for this step.

## Cysteine biosynthesis, methionine => cysteine (module M00609, partly present)
(1) L-Methionine => S-Adenosyl-L-methionine. Orthophosphate + Diphosphate + S-Adenosyl-L-methionine <=> ATP + L-Methionine + H2O (R00177, EC 2.5.1.6). Catalysed by S-adenosylmethionine synthetase: BME96_12095.
(2) S-Adenosyl-L-methionine => S-Adenosyl-L-homocysteine. Reaction R10404. No gene is listed for this step.
(3) S-Adenosyl-L-homocysteine => S-Ribosyl-L-homocysteine. S-Adenosyl-L-homocysteine + H2O <=> S-Ribosyl-L-homocysteine + Adenine (R00194, EC 3.2.2.9). Catalysed by adenosylhomocysteine nucleosidase: BME96_05685, BME96_08355, BME96_18230.
(4) S-Ribosyl-L-homocysteine => L-Homocysteine. S-Ribosyl-L-homocysteine <=> (S)-4,5-Dihydroxypentane-2,3-dione + L-Homocysteine (R01291, EC 4.4.1.21). Catalysed by S-ribosylhomocysteine lyase: BME96_04125.
(5) L-Homocysteine => L-Cystathionine. O-Acetyl-L-serine + L-Homocysteine <=> L-Cystathionine + Acetate (R10305, EC 2.5.1.134). Catalysed by cystathionine beta-synthase (O-acetyl-L-serine): BME96_04130.
(6) L-Cystathionine => L-Cysteine. L-Cystathionine + H2O <=> L-Cysteine + Ammonia + 2-Oxobutanoate (R01001, EC 4.4.1.1). Catalysed by cystathionine gamma-lyase / homocysteine desulfhydrase: BME96_04135.

## Phenylalanine biosynthesis, chorismate => phenylpyruvate => phenylalanine (module M00024, partly present)
(1) Chorismate <=> Prephenate (R01715, EC 5.4.99.5). Catalysed by chorismate mutase: BME96_09750; 3-deoxy-7-phosphoheptulonate synthase / chorismate mutase: BME96_07325.
(2) Prephenate => Phenylpyruvate. Prephenate <=> Phenylpyruvate + H2O + CO2 (R01373, EC 4.2.1.51). Catalysed by prephenate dehydratase: BME96_08130.
(3) Phenylpyruvate => L-Phenylalanine. L-Phenylalanine + 2-Oxoglutarate <=> Phenylpyruvate + L-Glutamate (R00694, EC 2.6.1.1, 2.6.1.9). Catalysed by aspartate aminotransferase: BME96_09880; histidinol-phosphate aminotransferase: BME96_01935, BME96_09755.

## Tyrosine biosynthesis, chorismate => HPP => tyrosine (module M00025, partly present)
(1) Chorismate => Prephenate. Reaction R01715 (BME96_09750, BME96_07325), as in step 1 of module M00024.
(2) Prephenate => 3-(4-Hydroxyphenyl)pyruvate. Prephenate + NAD+ <=> 3-(4-Hydroxyphenyl)pyruvate + CO2 + NADH + H+ (R01728, EC 1.3.1.12). Catalysed by prephenate dehydrogenase: BME96_09760.
(3) 3-(4-Hydroxyphenyl)pyruvate => L-Tyrosine. L-Tyrosine + 2-Oxoglutarate <=> 3-(4-Hydroxyphenyl)pyruvate + L-Glutamate (R00734, EC 2.6.1.1, 2.6.1.9). Catalysed by aspartate aminotransferase: BME96_09880; histidinol-phosphate aminotransferase: BME96_01935, BME96_09755.

## Isoleucine biosynthesis, pyruvate => 2-oxobutanoate (module M00535, partly present)
(1) Pyruvate => (R)-2-Methylmalate. Reaction R07399. No gene is listed for this step.
(2) (R)-2-Methylmalate => 2-Methylmaleate. (R)-2-Methylmalate <=> 2-Methylmaleate + H2O (R03896, EC 4.2.1.35). Catalysed by 3-isopropylmalate/(R)-2-methylmalate dehydratase large subunit: BME96_14030; 3-isopropylmalate/(R)-2-methylmalate dehydratase small subunit: BME96_14025.
(3) 2-Methylmaleate => D-erythro-3-Methylmalate. 2-Methylmaleate + H2O <=> D-erythro-3-Methylmalate (R03898, EC 4.2.1.35). Catalysed by 3-isopropylmalate/(R)-2-methylmalate dehydratase large subunit: BME96_14030; 3-isopropylmalate/(R)-2-methylmalate dehydratase small subunit: BME96_14025.
(4) D-erythro-3-Methylmalate => 2-Oxobutanoate. 2-Oxobutanoate + CO2 + NADH + H+ <=> D-erythro-3-Methylmalate + NAD+ (R00994, EC 1.1.1.85). Catalysed by 3-isopropylmalate dehydrogenase: BME96_14035.

## Serine biosynthesis, glycerate-3P => serine (module M00020, partly present)
(1) 3-Phospho-D-glycerate <=> 3-Phosphonooxypyruvate. 3-Phospho-D-glycerate + NAD+ <=> 3-Phosphonooxypyruvate + NADH + H+ (R01513, EC 1.1.1.95). Catalysed by D-3-phosphoglycerate dehydrogenase / 2-oxoglutarate reductase: BME96_03795.
(2) 3-Phosphonooxypyruvate <=> O-Phospho-L-serine. Reaction R04173. No gene is listed for this step.
(3) O-Phospho-L-serine => L-Serine. O-Phospho-L-serine + H2O <=> L-Serine + Orthophosphate (R00582, EC 3.1.3.3). Catalysed by phosphoserine phosphatase: BME96_03790.

## Formaldehyde assimilation, ribulose monophosphate pathway (module M00345, partly present)
(1) D-Ribulose 5-phosphate + Formaldehyde <=> D-arabino-Hex-3-ulose 6-phosphate. Reaction R05338. No gene is listed for this step.
(2) D-arabino-Hex-3-ulose 6-phosphate <=> D-Fructose 6-phosphate. Reaction R05339. No gene is listed for this step.
(3) D-Fructose 6-phosphate <=> D-Fructose 1,6-bisphosphate. ATP + D-Fructose 6-phosphate <=> ADP + D-Fructose 1,6-bisphosphate (R00756, EC 2.7.1.11). Catalysed by 6-phosphofructokinase 1: BME96_07595.
(4) D-Fructose 1,6-bisphosphate <=> D-Glyceraldehyde 3-phosphate. D-Fructose 1,6-bisphosphate <=> Glycerone phosphate + D-Glyceraldehyde 3-phosphate (R01068, EC 4.1.2.13). Catalysed by fructose-bisphosphate aldolase, class I: BME96_06430; fructose-bisphosphate aldolase, class II: BME96_16920.

## Further reactions
- 2,3,4,5-Tetrahydrodipicolinate => LL-2,6-Diaminoheptanedioate. LL-2,6-Diaminoheptanedioate + 2-Oxoglutarate <=> 2,3,4,5-Tetrahydrodipicolinate + L-Glutamate + H2O (R07613, EC 2.6.1.83). Catalysed by LL-diaminopimelate aminotransferase: BME96_03040.
- L-Threonine => 2-Oxobutanoate. L-Threonine <=> 2-Oxobutanoate + Ammonia (R00996, EC 4.3.1.19). Catalysed by threonine dehydratase: BME96_13915, BME96_14020, eutB (BME96_14095).
- L-Arginine => L-Ornithine + Urea. L-Arginine + H2O <=> L-Ornithine + Urea (R00551, EC 3.5.3.1). Catalysed by arginase: BME96_01205.
- L-Arogenate => L-Phenylalanine. L-Arogenate <=> L-Phenylalanine + H2O + CO2 (R00691, EC 4.2.1.51). Catalysed by prephenate dehydratase: BME96_08130.
- D-Ribose 5-phosphate => 5-Phospho-alpha-D-ribose 1-diphosphate. ATP + D-Ribose 5-phosphate <=> AMP + 5-Phospho-alpha-D-ribose 1-diphosphate (R01049, EC 2.7.6.1). Catalysed by ribose-phosphate pyrophosphokinase: BME96_00350.
- L-Aspartate 4-semialdehyde => L-2,4-Diaminobutanoate. L-Glutamate + L-Aspartate 4-semialdehyde <=> 2-Oxoglutarate + L-2,4-Diaminobutanoate (R06977, EC 2.6.1.76). Catalysed by diaminobutyrate-2-oxoglutarate transaminase: BME96_11935.
- Pyruvate => Oxaloacetate. ATP + Pyruvate + HCO3- <=> ADP + Orthophosphate + Oxaloacetate (R00344, EC 6.4.1.1). Catalysed by pyruvate carboxylase: BME96_11385.
- 3-Methyl-2-oxobutanoic acid => alpha-Isopropylmalate. alpha-Isopropylmalate + CoA <=> Acetyl-CoA + 3-Methyl-2-oxobutanoic acid + H2O (R01213, EC 2.3.3.13). Catalysed by 2-isopropylmalate synthase: BME96_14040.
- alpha-Isopropylmalate => (2R,3S)-3-Isopropylmalate. (2R,3S)-3-Isopropylmalate <=> alpha-Isopropylmalate (R10170, EC 4.2.1.33). Catalysed by 3-isopropylmalate/(R)-2-methylmalate dehydratase large subunit: BME96_14030; 3-isopropylmalate/(R)-2-methylmalate dehydratase small subunit: BME96_14025.
- (2R,3S)-3-Isopropylmalate => 4-Methyl-2-oxopentanoate. (2R,3S)-3-Isopropylmalate + NAD+ <=> 4-Methyl-2-oxopentanoate + CO2 + NADH + H+ (R10052, EC 1.1.1.85). Catalysed by 3-isopropylmalate dehydrogenase: BME96_14035.
- L-Aspartate <=> Oxaloacetate. L-Aspartate + 2-Oxoglutarate <=> Oxaloacetate + L-Glutamate (R00355, EC 2.6.1.1). Catalysed by aspartate aminotransferase: BME96_09880.
- L-Aspartate => L-Asparagine. ATP + L-Aspartate + L-Glutamine + H2O <=> AMP + Diphosphate + L-Asparagine + L-Glutamate (R00578, EC 6.3.5.4). Catalysed by asparagine synthase (glutamine-hydrolysing): BME96_15775, BME96_17535.
- L-Glutamate => L-Glutamine. ATP + L-Glutamate + Ammonia <=> ADP + Orthophosphate + L-Glutamine (R00253, EC 6.3.1.2). Catalysed by glutamine synthetase: BME96_10305, BME96_15755.
- L-Glutamine => L-Glutamate. 2 L-Glutamate + NADP+ <=> L-Glutamine + 2-Oxoglutarate + NADPH + H+ (R00114, EC 1.4.1.13). Catalysed by glutamate synthase (NADPH) large chain: BME96_15765; glutamate synthase (NADPH) small chain: BME96_15760.
- Glycine <=> L-Serine. 5,10-Methylenetetrahydrofolate + Glycine + H2O <=> Tetrahydrofolate + L-Serine (R00945, EC 2.1.2.1). Catalysed by glycine hydroxymethyltransferase: BME96_16830.
- L-Serine => Pyruvate. L-Serine <=> Pyruvate + Ammonia (R00220, EC 4.3.1.17, 4.3.1.19). Catalysed by L-serine dehydratase: BME96_10950, BME96_10955; threonine dehydratase: BME96_13915, BME96_14020, eutB.
- (S)-1-Pyrroline-5-carboxylate => L-Proline. L-Proline + NAD+ <=> (S)-1-Pyrroline-5-carboxylate + NADH + H+ (R01248, EC 1.5.1.2). Catalysed by pyrroline-5-carboxylate reductase: BME96_00110.
- O-Phospho-L-serine => L-Cysteine. O-Phospho-L-serine + Hydrogen sulfide <=> L-Cysteine + Orthophosphate (R07274, EC 2.5.1.47). Catalysed by cysteine synthase: BME96_00470, BME96_10120.
- L-Histidinol => L-Histidine. L-Histidinol + 2 NAD+ + H2O <=> L-Histidine + 2 NADH + 2 H+ (R01158, EC 1.1.1.23). Catalysed by histidinol dehydrogenase: BME96_01965.
- L-Leucine <=> 4-Methyl-2-oxopentanoate. L-Leucine + 2-Oxoglutarate <=> 4-Methyl-2-oxopentanoate + L-Glutamate (R01090, EC 2.6.1.42). Catalysed by branched-chain amino acid aminotransferase: BME96_03785.

## Modules complete in this genome
- Lysine biosynthesis, DAP aminotransferase pathway, aspartate => lysine (M00527)
- Valine/isoleucine biosynthesis, pyruvate => valine / 2-oxobutanoate => isoleucine (M00019)
- Cysteine biosynthesis, serine => cysteine (M00021)
- Shikimate pathway, phosphoenolpyruvate + erythrose-4P => chorismate (M00022)
- Tryptophan biosynthesis, chorismate => tryptophan (M00023)
- Histidine biosynthesis, PRPP => histidine (M00026)
- Ornithine biosynthesis, glutamate => ornithine (M00028)
- Ectoine biosynthesis, aspartate => ectoine (M00033)
- Citrate cycle, first carbon oxidation, oxaloacetate => 2-oxoglutarate (M00010)
- Glycolysis, core module involving three-carbon compounds (M00002)
- PRPP biosynthesis, ribose-5P => PRPP (M00005)
- Lysine biosynthesis, acetyl-DAP pathway, aspartate => lysine (M00525)
- Pentose phosphate pathway, non-oxidative phase, fructose-6P => ribose-5P (M00007)
- Proline biosynthesis, glutamate => proline (M00015)
- Threonine biosynthesis, aspartate => homoserine => threonine (M00018)
- Isoleucine biosynthesis, threonine => 2-oxobutanoate => isoleucine (M00570)
- Leucine biosynthesis, 2-oxoisovalerate => 2-oxoisocaproate (M00432)
- Arginine biosynthesis, ornithine => arginine (M00844)
